iCN718 strain model 470.3349: genome-scale metabolic model of Acinetobacter baumannii strain 470.3349
A strain model derived from iCN718 by gene presence; gene names are those of the reference strain.

The model has 1008 reactions, 888 metabolites and 685 genes. Metabolites by compartment: cytosol 767, extracellular space 119, periplasm 1, endoplasmic reticulum 1.

Subsystems (reactions, genes):
- Extracellular exchange: 119, 0
- Reactions with no subsystem: 67, 29
- Purine metabolism: 41, 26
- Pyrimidine metabolism: 27, 14
- Phenylalanine, tyrosine and tryptophan biosynthesis: 25, 27
- Glycerophospholipid metabolism: 24, 29
- Glycine, serine and threonine metabolism: 20, 35
- Urea cycle and metabolism of amino groups: 20, 25
- Porphyrin and chlorophyll metabolism: 20, 13
- Pyruvate metabolism: 19, 28
- Arginine and proline metabolism: 18, 13
- Histidine metabolism: 18, 28
- Nicotinate and nicotinamide metabolism: 18, 15
- Glycolysis/ Gluconeogenesis: 17, 29
- Tyrosine metabolism: 17, 37
- Ubiquinone biosynthesis: 16, 8
- Butanoate metabolism: 15, 39
- Valine, leucine and isoleucine biosynthesis: 14, 15
- Purine metabolism (De novo): 14, 15
- Valine, leucine and isoleucine degradation: 14, 27
- Folate biosynthesis: 14, 16
- Lipopolysaccharide biosynthesis: 13, 13
- Cysteine metabolism: 12, 10
- TCA cycle: 11, 17
- Pentose phosphate pathway: 11, 11
- Nitrogen metabolism: 11, 13
- Methionine metabolism: 11, 11
- Lysine biosynthesis: 11, 14
- Phenylalanine metabolism: 11, 27
- Tryptophan metabolism: 11, 18
- Peptidoglycan biosynthesis: 11, 9
- Vitamin B6 metabolism: 11, 7
- Pantothenate and CoA biosynthesis: 11, 10
- Propanoate metabolism: 10, 23
- Biosynthesis of steroids: 10, 7
- Riboflavin metabolism: 10, 8
- Aminosugars metabolism: 9, 7
- Glyoxylate and dicarboxylate metabolism: 9, 10
- Fatty acid metabolism: 9, 14
- Thiamine metabolism: 9, 8
- One carbon pool by folate: 9, 7
- Pyrimidine metabolism (De novo): 8, 7
- Intracellular demand: 8, 0
- Oxidative phosphorylation: 7, 30
- Glycerolipid metabolism: 7, 10
- Glutamate metabolism: 7, 13
- Alanine and aspartate metabolism: 7, 9
- Selenoamino acid metabolism: 7, 8
- Fructose and mannose metabolism: 6, 14
- Sulfur metabolism: 6, 6
- Biotin metabolism: 6, 5
- Nucleotide sugars metabolism: 5, 1
- beta-Alanine metabolism: 5, 7
- Glutathione metabolism: 5, 8
- Lysine degradation: 5, 4
- Fatty acid biosynthesis: 4, 16
- Starch and sucrose metabolism: 3, 2
- Aminophosphonate metabolism: 3, 5
- FUM transport: 3, 3
- ALA transport: 3, 1
- ARG transport: 3, 1
- ASN transport: 3, 0
- GLN transport: 3, 0
- GLU transport: 3, 5
- GLY transport: 3, 0
- PRO transport: 3, 3
- Galactose metabolism: 2, 2
- D-Glutamine and D-glutamate metabolism: 2, 4
- D-Alanine metabolism: 2, 3
- Biomass and maintenance functions: 2, 0
- MAL transport: 2, 2
- SUCC transport: 2, 1
- ASP transport: 2, 5
- CYS transport: 2, 0
- HIS transport: 2, 4
- ILE transport: 2, 1
- LEU transport: 2, 1
- LYS transport: 2, 4
- MET transport: 2, 6
- PHE transport: 2, 4
- SER transport: 2, 0
- THR transport: 2, 0
- TYR transport: 2, 3
- VAL transport: 2, 1
- Cyanoamino acid metabolism: 2, 1
- Transport, Extracellular: 2, 2
- Pentose and glucuronate interconversions: 1, 1
- Ascorbate and aldarate metabolism: 1, 4
- Inositol metabolism: 1, 2
- Taurine and hypotaurine metabolism: 1, 1
- Coenzymes and prosthetic groups: 1, 2
- IMAL transport: 1, 0
- FRU transport: 1, 0
- GLC transport: 1, 0
- GLUC transport: 1, 0
- MLT transport: 1, 0
- MNT transport: 1, 0
- NAGA transport: 1, 0
- SUC transport: 1, 0
- TRE transport: 1, 0
- 2PG transport: 1, 0
- 3PG transport: 1, 0
- AKG transport: 1, 1
- CIT transport: 1, 0
- FORMATE transport: 1, 0
- ICIT transport: 1, 0
- GLYCOLATE transport: 1, 0
- NO3 transport: 1, 4
- PI transport: 1, 1
- SLF transport: 1, 4
- DALA transport: 1, 0
- DGLU transport: 1, 0
- TRP transport: 1, 3
- DSER transport: 1, 0
- ORN transport: 1, 1
- PTRC transport: 1, 0
- SPRMD transport: 1, 0
- UREA transport: 1, 0
- CHOLINE transport: 1, 4
- ADN transport: 1, 0
- CYTD transport: 1, 0
- DA transport: 1, 0
- DC transport: 1, 0
- DG transport: 1, 0
- DT transport: 1, 0
- DU transport: 1, 0
- GSN transport: 1, 0
- URI transport: 1, 0
- CT transport: 1, 2
- XAN transport: 1, 1
- URA transport: 1, 3
- TR transport: 1, 7
- ETHA transport: 1, 0
- BETAINE transport: 1, 1
- BZ transport: 1, 0
- Glycolysis/Gluconeogensis/Butanoate metabolism: 1, 0
- Fatty acid biosynthesis             (nonanoic acid; c9:0): 1, 8
- Fatty acid biosynthesis             (decanoic acid; c10:0): 1, 8
- Fatty acid biosynthesis         (undecanoic acid; c11:0): 1, 8
- Fatty acid biosynthesis         (dodecanoic acid; c12:0): 1, 8
- Fatty acid biosynthesis           (tridecanoic acid; c13:0): 1, 8
- Fatty acid biosynthesis       (tetradecanoic acid; c14:0): 1, 8
- Fatty acid biosynthesis     (pentadecanoic acid; c15:0): 1, 8
- Fatty acid biosynthesis     (pentadecenoic acid; c15:1): 1, 8
- Fatty acid biosynthesis      (hexadecanoic acid; c16:0): 1, 8
- Fatty acid biosynthesis      (hexadecenoic acid; c16:1): 1, 8
- Fatty acid biosynthesis     (heptadecanoic acid; c17:0): 1, 8
- Fatty acid biosynthesis     (heptadecenoic acid; c17:1): 1, 8
- Fatty acid biosynthesis      (octadecanoic acid; c18:0): 1, 8
- Fatty acid biosynthesis      (octadecenoic acid; c18:1): 1, 8
- Fatty acid biosynthesis     (nonadecanoic acid; c19:0): 1, 8
- Fatty acid biosynthesis     (nonadecenoic acid; c19:1): 1, 8
- Fatty acid biosynthesis          (eicosanoic acid; c20:0): 1, 8
- Fatty acid metabolism           (decanoic acid; c10:0): 1, 21
- Fatty acid metabolism           (dodecanoic acid; c12:0): 1, 21
- Fatty acid metabolism        (tetradecanoic acid; c14:0): 1, 21
- Fatty acid metabolism      (pentadecanoic acid; c15:0): 1, 21
- Fatty acid metabolism       (hexadecanoic acid; c16:0): 1, 21
- Fatty acid metabolism       (hexadecenoic acid; c16:1): 1, 21
- Fatty acid metabolism       (heptadecanoic acid; c17:0): 1, 21
- Fatty acid metabolism       (heptadecenoic acid; c17:1): 1, 21
- Fatty acid metabolism        (octadecanoic acid; c18:0): 1, 21
- Fatty acid metabolism        (octadecenoic acid; c18:1): 1, 21
- Intracellular source/sink: 1, 0

Biomass reaction BIOMASS__3: 46 ATP C10H12N5O13P3 + 0.03 Cav c + 0.02 Lipids c + 0.005 Lps c + 0.027 Peptido + 0.04 Phospholipid c + 0.6 protein + 0.19 RNA c => 46 ADP C10H12N5O10P2 + Biomass: total + 46 Phosphate